3-hydroxypropanoate cycle in an organism or community that the file does not name
Subsystem of Rectum.out.p_ctg.gfa.seq.fa.len.circular.fa.121 (ParkinsonLab/ChickenGIT_modeling), a genome-scale metabolic model of an organism or community that the file does not name. It holds 4 reactions and 4 genes.

- CoA + NADP + 3-Oxopropanoate <=> H+ + NADPH + Malonyl-CoA in the cytosol. 3-oxopropanoate:NADP+ oxidoreductase (CoA-malonylating) (EC 1.2.1.18), encoded by Rectum_out_p_ctg_gfa_seq_fa_len_circular_601505_600060.
- Acetyl-CoA + carboxybiotin => Malonyl-CoA + BIOT in the cytosol. Acetyl-CoA carbon-dioxide ligase (EC 2.1.3.15), encoded by Rectum_out_p_ctg_gfa_seq_fa_len_circular_240386_241195 and Rectum_out_p_ctg_gfa_seq_fa_len_circular_241324_242118.
- ATP + H2CO3 + Holo-[carboxylase] => Phosphate + H+ + ADP + Carboxybiotin-carboxyl-carrier protein in the cytosol. biotin-carboxyl-carrier-protein:carbon-dioxide ligase (ADP-forming) (EC 6.3.4.14), encoded by Rectum_out_p_ctg_gfa_seq_fa_len_circular_238837_240177.
- Acetyl-CoA + Carboxybiotin-carboxyl-carrier protein => Malonyl-CoA + Holo-[carboxylase] in the cytosol. Acetyl-CoA:carbon-dioxide ligase (ADP-forming) (EC 2.1.3.15), encoded by Rectum_out_p_ctg_gfa_seq_fa_len_circular_240386_241195 and Rectum_out_p_ctg_gfa_seq_fa_len_circular_241324_242118.

Genes: Rectum_out_p_ctg_gfa_seq_fa_len_circular_601505_600060, Rectum_out_p_ctg_gfa_seq_fa_len_circular_240386_241195, Rectum_out_p_ctg_gfa_seq_fa_len_circular_241324_242118, Rectum_out_p_ctg_gfa_seq_fa_len_circular_238837_240177